Cardiolipin Biosynthesis CL(18:1(9Z)/16:1(9Z)/18:1(9Z)/22:5(7Z,10Z,13Z,16Z,19Z)) (SMP0079127, PW080143)

Organism: Bos taurus
Category: Metabolic

Description
Cardiolipin (CL) is an important component of the inner mitochondrial membrane where it constitutes about 20% of the total lipid composition. It is essential for the optimal function of numerous enzymes that are involved in mitochondrial energy metabolism. (Wikipedia) Cardiolipin biosynthesis occurs mainly in the mitochondria, but there also exists an alternative synthesis route for CDP-diacylglycerol that takes place in the endoplasmic reticulum. This second route may supplement this pathway. All membrane-localized enzymes are coloured dark green in the image. First, dihydroxyacetone phosphate (or glycerone phosphate) from glycolysis is used by the cytosolic enzyme glycerol-3-phosphate dehydrogenase [NAD(+)] to synthesize sn-glycerol 3-phosphate. Second, the mitochondrial outer membrane enzyme glycerol-3-phosphate acyltransferase esterifies an acyl-group to the sn-1 position of sn-glycerol 3-phosphate to form 1-acyl-sn-glycerol 3-phosphate (lysophosphatidic acid or LPA). Third, the enzyme 1-acyl-sn-glycerol-3-phosphate acyltransferase converts LPA into phosphatidic acid (PA or 1,2-diacyl-sn-glycerol 3-phosphate) by esterifying an acyl-group to the sn-2 position of the glycerol backbone. PA is then transferred to the inner mitochondrial membrane to continue cardiolipin synthesis. Fourth, magnesium-dependent phosphatidate cytidylyltransferase catalyzes the conversion of PA into CDP-diacylglycerol. Fifth, CDP-diacylglycerol--glycerol-3-phosphate 3-phosphatidyltransferase synthesizes phosphatidylglycerophosphate (PGP). Sixth, phosphatidylglycerophosphatase and protein-tyrosine phosphatase dephosphorylates PGP to form phosphatidylglycerol (PG). Last, cardiolipin synthase catalyzes the synthesis of cardiolipin by transferring a phosphatidyl group from a second CDP-diacylglycerol to PG. It requires a divalent metal cation cofactor.

Steps
1. NADH + Dihydroxyacetone phosphate + Hydrogen Ion => NAD + Glycerol 3-phosphate; catalysed by Glycerol-3-phosphate dehydrogenase [NAD(+)], cytoplasmic (GPD1)
2. Oleoyl-CoA + Glycerol 3-phosphate => Coenzyme A + LPA(18:1(9Z)/0:0); catalysed by Dihydroxyacetone phosphate acyltransferase (GNPAT)
3. LPA(18:1(9Z)/0:0) + Palmitoleyl-CoA => Coenzyme A + PA(18:1(9Z)/16:1(9Z)); catalysed by 1-acyl-sn-glycerol-3-phosphate acyltransferase delta (AGPAT4)
4. Transport: PA(18:1(9Z)/16:1(9Z)) [Mitochondrial Outer Membrane] => PA(18:1(9Z)/16:1(9Z)) [Mitochondrial Inner Membrane]
5. PA(18:1(9Z)/16:1(9Z)) + Cytidine triphosphate => CDP-DG(18:1(9Z)/16:1(9Z)) + Pyrophosphate; catalysed by Phosphatidate cytidylyltransferase 2 (CDS2); EC 2.7.7.41
6. CDP-DG(18:1(9Z)/16:1(9Z)) + Glycerol 3-phosphate => Cytidine monophosphate + PGP(18:1(9Z)/16:1(9Z)); catalysed by CDP-diacylglycerol--glycerol-3-phosphate 3-phosphatidyltransferase, mitochondrial (PGS1); EC 2.7.8.5
7. PGP(18:1(9Z)/16:1(9Z)) + Water => PG(18:1(9Z)/16:1(9Z)) + Phosphate; catalysed by Protein tyrosine phosphatase, mitochondrial 1 (PTPMT1)
8. CDP-DG(18:1(9Z)/22:5(7Z,10Z,13Z,16Z,19Z)) + PG(18:1(9Z)/16:1(9Z)) => Cytidine monophosphate + CL(18:1(9Z)/16:1(9Z)/18:1(9Z)/22:5(7Z,10Z,13Z,16Z,19Z)); catalysed by CRLS1 protein (CRLS1)

Linked pathways
Glycolysis via Dihydroxyacetone phosphate

Proteins
Glycerol-3-phosphate dehydrogenase [NAD(+)], cytoplasmic (GPD1, Q5EA88); Phosphatidate cytidylyltransferase 2 (CDS2, A0JNC1); Dihydroxyacetone phosphate acyltransferase (GNPAT, A4IF87); CDP-diacylglycerol--glycerol-3-phosphate 3-phosphatidyltransferase, mitochondrial (PGS1, Q2KJ28); CRLS1 protein (CRLS1, A5PJS7); Protein tyrosine phosphatase, mitochondrial 1 (PTPMT1, Q2NKZ7); 1-acyl-sn-glycerol-3-phosphate acyltransferase delta (AGPAT4, Q5E9R2)

Metabolites
CDP-DG(18:1(9Z)/16:1(9Z)); CDP-DG(18:1(9Z)/22:5(7Z,10Z,13Z,16Z,19Z)); CL(18:1(9Z)/16:1(9Z)/18:1(9Z)/22:5(7Z,10Z,13Z,16Z,19Z)); Coenzyme A; Cytidine monophosphate; Cytidine triphosphate; Dihydroxyacetone phosphate; Glycerol 3-phosphate; Hydrogen Ion; LPA(18:1(9Z)/0:0); NAD; NADH; Oleoyl-CoA; PA(18:1(9Z)/16:1(9Z)); PG(18:1(9Z)/16:1(9Z)); PGP(18:1(9Z)/16:1(9Z)); Palmitoleyl-CoA; Phosphate; Pyrophosphate; Water